One subsystem of AGORA2 Acinetobacter baumannii ABNIH23, a genome-scale metabolic model of Acinetobacter baumannii ABNIH23, version 2.01: 13 reactions and 14 genes.

1. 4-amino-5-hydroxymethyl-2-methylpyrimidine synthetase
   5-amino-1-(5-phospho-D-ribosyl)imidazole + H2O -> 4-Amino-5-hydroxymethyl-2-methylpyrimidine + glycolaldehyde + 0.5 O2 + phosphate  (cytosol)
   Genes: ABNIH23_RS24845

2. hydroxymethylpyrimidine kinase (ATP), EC 2.7.1.49
   4-Amino-5-hydroxymethyl-2-methylpyrimidine + ATP -> 4-Amino-2-methyl-5-phosphomethylpyrimidine + ADP + H+  (cytosol)
   Genes: ABNIH23_RS33985

3. phosphomethylpyrimidine kinase, EC 2.7.4.7
   4-Amino-2-methyl-5-phosphomethylpyrimidine + ATP -> 2-Methyl-4-amino-5-hydroxymethylpyrimidine diphosphate + ADP  (cytosol)
   Genes: 1094487.3.2727_18.peg

4. thiamine-phosphate diphosphorylase, EC 2.5.1.3
   2-Methyl-4-amino-5-hydroxymethylpyrimidine diphosphate + 4-Methyl-5-(2-phosphoethyl)-thiazole + H+ -> Diphosphate + Thiamin monophosphate  (cytosol)
   Genes: ABNIH23_RS20555

5. thiamine-phosphate kinase, EC 2.7.4.16
   ATP + Thiamin monophosphate -> ADP + Thiamine diphosphate  (cytosol)
   Genes: ABNIH23_RS25685

6. Thiamine-phosphate diphosphorylase
   2-Methyl-4-amino-5-hydroxymethylpyrimidine diphosphate + 4-Methyl-5-[2-(phosphonooxy)ethyl]-1,3-thiazole-2-carboxylate + 2 H+ <-> CO2 + Diphosphate + Thiamin monophosphate  (cytosol)
   Genes: 1094487.3.25_5.peg

7. 4-amino-2-methyl-5-phosphomethylpyrimidine synthetase
   5-amino-1-(5-phospho-D-ribosyl)imidazole + H2O + NAD+ -> 4-Amino-2-methyl-5-phosphomethylpyrimidine + 2 Formate + 3 H+ + NADH  (cytosol)

8. 4-amino-2-methyl-5-phosphomethylpyrimidine synthetase
   5-amino-1-(5-phospho-D-ribosyl)imidazole + S-Adenosyl-L-methionine -> 4-Amino-2-methyl-5-phosphomethylpyrimidine + carbon monoxide + 5-Deoxyadenosine + Formate + 2 H+ + L-methionine  (cytosol)
   Genes: 1094487.3.888_16.peg

9. Glycine oxidase, EC 1.4.3.19
   Glycine + O2 -> Hydrogen peroxide + Iminoglycine  (cytosol)
   Genes: 1094487.3.2559.peg

10. Thiazole synthase
   1-deoxy-D-xylulose 5-phosphate + Iminoglycine + Thiocarboxy-[ThiS protein] <-> 2-[(2R,5Z)-2-Carboxy-4-methylthiazol-5(2H)-ylidene]ethyl phosphate + 2 H2O + H+ + [ThiS protein]  (cytosol)
   Genes: 1094487.3.787.peg

11. Glycine oxidase, EC 1.4.3.19, 1.4.3.3
   Glycine + H2O + O2 -> glyoxylate + Hydrogen peroxide + Ammonium  (cytosol)
   Genes: ABNIH23_RS33150

12. hydroxyethylthiazole kinase, EC 2.7.1.50
   4-Methyl-5-(2-hydroxyethyl)-thiazole + ATP -> 4-Methyl-5-(2-phosphoethyl)-thiazole + ADP + H+  (cytosol)
   Genes: ABNIH23_RS30680

13. thiazole phosphate synthesis
   ATP + L-cysteine + 1-deoxy-D-xylulose 5-phosphate + L-tyrosine -> 4-Hydroxy-benzyl alcohol + 4-Methyl-5-(2-phosphoethyl)-thiazole + L-alanine + AMP + CO2 + H2O + H+ + Diphosphate  (cytosol)
   Genes: unknown gene and ABNIH23_RS24350 and unknown gene and ABNIH23_RS28410 and ABNIH23_RS24355 and unknown gene

Subsystem: Thiamine metabolism